Generated by homology with MetaCyc database (JunGeng/Microbiota-D3): L-citrulline biosynthesis
Organism: Bacteroides ovatus
3 reactions and 4 genes.

1. glutaminase;glutaminase B, EC 3.5.1.38, 3.5.1.2
   L-glutamine + H2O => ammonium + L-glutamate  (system)
   Genes: glsA or asnB
   Rhea 15890; KEGG R00256

2. glutamate 5-kinase;gamma-glutamyl kinase, EC 2.7.2.11
   ATP + L-glutamate => ADP + gamma-L-glutamyl 5-phosphate  (system)
   Genes: proB
   Rhea 14878; KEGG R00239

3. glutamate-5-semialdehyde dehydrogenase;gamma-glutamyl phosphate reductase, EC 1.2.1.41
   gamma-L-glutamyl 5-phosphate + NADPH + H+ => L-glutamate-5-semialdehyde + NADP+ + phosphate  (system)
   Genes: Bovatus_RS18655
   Rhea 19543; KEGG R03313

Genes: Bovatus_RS18655, proB, glsA, asnB